E3R11 (sirno/niche_expansion_data): Tyrosine metabolism
Organism: an organism or community that the file does not name
5 reactions and 5 genes.
The model file names no subsystems; reactions are grouped by the subsystem or pathway that their identifiers have in BiGG, VMH, KEGG or MetaCyc, so a group may be only a fragment of its pathway.

1. 4 Hydroxyphenylpyruvateoxygen oxidoreductase, EC 1.13.11.27
   3-(4-Hydroxyphenyl)pyruvate + O2 → CO2 + Homogentisate  (cytosol)
   Genes: SEED_fig_6666666_304704_peg_502 or SEED_fig_6666666_304704_peg_707

2. Homogentisateoxygen 1 2 oxidoreductase  decyclizing, EC 1.13.11.5
   O2 + Homogentisate → H+ + 4 Maleylacetoacetate  (cytosol)
   Genes: SEED_fig_6666666_304704_peg_706

3. Maleylacetoacetate isomerase, EC 5.2.1.2
   4 Maleylacetoacetate → 4 Fumarylacetoacetate  (cytosol)
   Genes: SEED_fig_6666666_304704_peg_704

4. Fumarylacetoacetase, EC 3.7.1.2
   H2O + 4 Fumarylacetoacetate → Acetoacetate + Fumarate + H+  (cytosol)

5. 2-hydroxyhepta-2,4-diene-1,7-dioate isomerase
   2-Hydroxyhepta-2-4-dienedioate ⇌ 2-Oxohept-3-ene-1,7-dioate  (cytosol)
   Genes: SEED_fig_6666666_304704_peg_2542